A KEGG organism pathway
Organism: Corynebacterium ulcerans 05146 (Prokaryotes > Bacteria > Actinomycetota > Corynebacterium)
Genes are placed on KEGG's reference pathway by orthology. The organism may not use every step.
Only part of this genome's gene assignments is listed here.

[Genes]
* rpoA (Cul05146_0476): DNA-directed RNA polymerase subunit alpha [K03040; EC 2.7.7.6]
* rpoB (Cul05146_0397): DNA-directed RNA polymerase subunit beta [K03043; EC 2.7.7.6]
* rpoC (Cul05146_0398): DNA-directed RNA polymerase subunit beta [K03046; EC 2.7.7.6]
* rpoZ (Cul05146_1264): DNA-directed RNA polymerase subunit omega (RNAP omega subunit) [K03060; EC 2.7.7.6]

This pathway is RNA polymerase - Corynebacterium ulcerans 05146.
KEGG pathway cuz03020
Class: Genetic Information Processing > Transcription
